# Phenylalanine metabolism - Acinetobacter baumannii ACICU
KEGG pathway abc00360
Organism: Acinetobacter baumannii ACICU (Prokaryotes > Bacteria > other Gammaproteobacteria > Acinetobacter)
Projected from a reference pathway through KEGG orthologs, so not all of it need apply to this organism.
Class: Metabolism > Amino acid metabolism

## Phenylacetate degradation, phenylaxetate => acetyl-CoA/succinyl-CoA (module M00878, partly present)
1) Phenylacetic acid => Phenylacetyl-CoA. ATP + Phenylacetic acid + CoA <=> AMP + Diphosphate + Phenylacetyl-CoA (R02539, EC 6.2.1.30). Catalysed by phenylacetate-CoA ligase: ACICU_01345.
2) Phenylacetyl-CoA => 2-(1,2-Epoxy-1,2-dihydrophenyl)acetyl-CoA. Phenylacetyl-CoA + Oxygen + NADPH + H+ <=> 2-(1,2-Epoxy-1,2-dihydrophenyl)acetyl-CoA + H2O + NADP+ (R09838, EC 1.14.13.149). Catalysed by ring-1,2-phenylacetyl-CoA epoxidase subunit PaaA: ACICU_01336; ring-1,2-phenylacetyl-CoA epoxidase subunit PaaB: ACICU_01337; ring-1,2-phenylacetyl-CoA epoxidase subunit PaaC: ACICU_01338; ring-1,2-phenylacetyl-CoA epoxidase subunit PaaD: ACICU_01339; ring-1,2-phenylacetyl-CoA epoxidase subunit PaaE: ACICU_01340.
3) 2-(1,2-Epoxy-1,2-dihydrophenyl)acetyl-CoA <=> 2-Oxepin-2(3H)-ylideneacetyl-CoA (R09837, EC 5.3.3.18). Catalysed by 2-(1,2-epoxy-1,2-dihydrophenyl)acetyl-CoA isomerase: ACICU_01342.
4) 2-Oxepin-2(3H)-ylideneacetyl-CoA => 3-Oxo-5,6-dehydrosuberyl-CoA semialdehyde. 2-Oxepin-2(3H)-ylideneacetyl-CoA + H2O <=> 3-Oxo-5,6-dehydrosuberyl-CoA semialdehyde (R09836, EC 3.3.2.12). Catalysed by oxepin-CoA hydrolase / 3-oxo-5,6-dehydrosuberyl-CoA semialdehyde dehydrogenase: ACICU_01335.
5) 3-Oxo-5,6-dehydrosuberyl-CoA semialdehyde => 3-Oxo-5,6-dehydrosuberyl-CoA. 3-Oxo-5,6-dehydrosuberyl-CoA semialdehyde + NADP+ + H2O <=> 3-Oxo-5,6-dehydrosuberyl-CoA + NADPH + H+ (R09820, EC 1.2.1.91). Catalysed by oxepin-CoA hydrolase / 3-oxo-5,6-dehydrosuberyl-CoA semialdehyde dehydrogenase: ACICU_01335.
6) 3-Oxo-5,6-dehydrosuberyl-CoA => 5-Carboxy-2-pentenoyl-CoA. 3-Oxo-5,6-dehydrosuberyl-CoA + CoA <=> 5-Carboxy-2-pentenoyl-CoA + Acetyl-CoA (R09839, EC 2.3.1.223). Catalysed by 2-(1,2-epoxy-1,2-dihydrophenyl)acetyl-CoA isomerase: ACICU_01342.
7) 5-Carboxy-2-pentenoyl-CoA => (3S)-3-Hydroxyadipyl-CoA. 5-Carboxy-2-pentenoyl-CoA + H2O <=> (3S)-3-Hydroxyadipyl-CoA (R06942, EC 4.2.1.17). Catalysed by enoyl-CoA hydratase: ACICU_01341, ACICU_00133, ACICU_01394.
8) (3S)-3-Hydroxyadipyl-CoA => 3-Oxoadipyl-CoA. (3S)-3-Hydroxyadipyl-CoA + NAD+ <=> 3-Oxoadipyl-CoA + NADH + H+ (R06941, EC 1.1.1.157). Catalysed by 3-hydroxybutyryl-CoA dehydrogenase: ACICU_01343, ACICU_01392.
9) 3-Oxoadipyl-CoA => Succinyl-CoA. Reaction R00829. No gene is listed for this step.

## Further reactions
* trans-Cinnamate => cis-3-(3-Carboxyethenyl)-3,5-cyclohexadiene-1,2-diol. trans-Cinnamate + Oxygen + NADH + H+ <=> cis-3-(3-Carboxyethenyl)-3,5-cyclohexadiene-1,2-diol + NAD+ (R06783, EC 1.14.12.19). Catalysed by 3-phenylpropionate/trans-cinnamate dioxygenase ferredoxin reductase component: ACICU_00912.
* Phenylpropanoate => cis-3-(Carboxy-ethyl)-3,5-cyclo-hexadiene-1,2-diol. Phenylpropanoate + Oxygen + NADH + H+ <=> cis-3-(Carboxy-ethyl)-3,5-cyclo-hexadiene-1,2-diol + NAD+ (R06782, EC 1.14.12.19). Catalysed by 3-phenylpropionate/trans-cinnamate dioxygenase ferredoxin reductase component: ACICU_00912.
* Phenylacetyl-CoA => Phenylacetic acid. Phenylacetyl-CoA + H2O <=> Phenylacetic acid + CoA (R09840, EC 3.1.2.-). Catalysed by acyl-CoA thioesterase: ACICU_01348.
* Phenylpyruvate <=> L-Phenylalanine. L-Phenylalanine + 2-Oxoglutarate <=> Phenylpyruvate + L-Glutamate (R00694, EC 2.6.1.1, 2.6.1.57, 2.6.1.9). Catalysed by aspartate aminotransferase: ACICU_02786; histidinol-phosphate aminotransferase: ACICU_00633; aromatic-amino-acid transaminase: ACICU_00097.
* D-Phenylalanine => Phenylpyruvate. D-Phenylalanine + H2O + Quinone <=> Phenylpyruvate + Ammonia + Hydroquinone (R01374, EC 1.4.5.1). Catalysed by D-amino-acid dehydrogenase: ACICU_00123, ACICU_02107.
* Phenylpyruvate => 2-Hydroxyphenylacetate. Phenylpyruvate + Oxygen <=> 2-Hydroxyphenylacetate + CO2 (R01372, EC 1.13.11.27). Catalysed by 4-hydroxyphenylpyruvate dioxygenase: ACICU_03614.
* Phenylacetaldehyde <=> Phenylacetic acid. Phenylacetaldehyde + NAD+ + H2O <=> Phenylacetic acid + NADH + H+ (R02536, EC 1.2.1.39). Catalysed by phenylacetaldehyde dehydrogenase: ACICU_01964.
* 2-Phenylacetamide => Phenylacetic acid. 2-Phenylacetamide + H2O <=> Phenylacetic acid + Ammonia (R02540, EC 3.5.1.4). Catalysed by amidase: ACICU_01976.
* L-Phenylalanine => 2-Phenylacetamide. L-Phenylalanine + Oxygen <=> 2-Phenylacetamide + CO2 (R00698, EC 1.11.1.21). Catalysed by catalase-peroxidase: ACICU_00418.
* Phenethylamine <=> Phenylacetaldehyde. Phenethylamine + Oxygen + H2O <=> Phenylacetaldehyde + Ammonia + Hydrogen peroxide (R02613, EC 1.4.3.21). Catalysed by primary-amine oxidase: ACICU_01966.
